A KEGG organism pathway
Organism: Flagellimonas marinaquae (Prokaryotes > Bacteria > Bacteroidota > Flagellimonas)
The steps and any description are KEGG's general ones. This genome's genes are matched to them by orthology.

Reaction sequence 1
(1) Pyruvate => (S)-2-Acetolactate. (S)-2-Acetolactate + CO2 <=> 2 Pyruvate (R00226, EC 2.2.1.6). Catalysed by acetolactate synthase I/II/III large subunit: ilvB (LDL77_18855); acetolactate synthase I/III small subunit: ilvN (LDL77_18845).
(2) (S)-2-Acetolactate <=> 3-Hydroxy-3-methyl-2-oxobutanoic acid (R05071, EC 1.1.1.86). Catalysed by ketol-acid reductoisomerase: ilvC (LDL77_18840).
(3) 3-Hydroxy-3-methyl-2-oxobutanoic acid => (R)-2,3-Dihydroxy-3-methylbutanoate. (R)-2,3-Dihydroxy-3-methylbutanoate + NADP+ <=> 3-Hydroxy-3-methyl-2-oxobutanoic acid + NADPH + H+ (R04440, EC 1.1.1.86). Catalysed by ketol-acid reductoisomerase: ilvC.
* Alternative to steps 2-3: (S)-2-Acetolactate => (R)-2,3-Dihydroxy-3-methylbutanoate. (R)-2,3-Dihydroxy-3-methylbutanoate + NADP+ <=> (S)-2-Acetolactate + NADPH + H+ (R04439, EC 1.1.1.86). Catalysed by ketol-acid reductoisomerase: ilvC.
(4) (R)-2,3-Dihydroxy-3-methylbutanoate => 3-Methyl-2-oxobutanoic acid. (R)-2,3-Dihydroxy-3-methylbutanoate <=> 3-Methyl-2-oxobutanoic acid + H2O (R04441, EC 4.2.1.9). Catalysed by dihydroxy-acid dehydratase: ilvD (LDL77_18860).
(5) 3-Methyl-2-oxobutanoic acid <=> L-Valine. L-Valine + 2-Oxoglutarate <=> 3-Methyl-2-oxobutanoic acid + L-Glutamate (R01214, EC 2.6.1.42). Catalysed by branched-chain amino acid aminotransferase: LDL77_03770, LDL77_17300.
(6) New starting compound: 2-Oxobutanoate => (S)-2-Aceto-2-hydroxybutanoate. Pyruvate + 2-Oxobutanoate <=> (S)-2-Aceto-2-hydroxybutanoate + CO2 (R08648, EC 2.2.1.6). Catalysed by acetolactate synthase I/II/III large subunit: ilvB; acetolactate synthase I/III small subunit: ilvN.
(7) (S)-2-Aceto-2-hydroxybutanoate <=> (R)-3-Hydroxy-3-methyl-2-oxopentanoate (R05069, EC 1.1.1.86). Catalysed by ketol-acid reductoisomerase: ilvC.
(8) (R)-3-Hydroxy-3-methyl-2-oxopentanoate => (R)-2,3-Dihydroxy-3-methylpentanoate. (R)-2,3-Dihydroxy-3-methylpentanoate + NADP+ <=> (R)-3-Hydroxy-3-methyl-2-oxopentanoate + NADPH + H+ (R05068, EC 1.1.1.86). Catalysed by ketol-acid reductoisomerase: ilvC.
(9) (R)-2,3-Dihydroxy-3-methylpentanoate => (S)-3-Methyl-2-oxopentanoic acid. (R)-2,3-Dihydroxy-3-methylpentanoate <=> (S)-3-Methyl-2-oxopentanoic acid + H2O (R05070, EC 4.2.1.9). Catalysed by dihydroxy-acid dehydratase: ilvD.
(10) (S)-3-Methyl-2-oxopentanoic acid <=> L-Isoleucine. L-Isoleucine + 2-Oxoglutarate <=> (S)-3-Methyl-2-oxopentanoic acid + L-Glutamate (R02199, EC 2.6.1.42). Catalysed by branched-chain amino acid aminotransferase: LDL77_03770, LDL77_17300.

Reaction sequence 2
(1) Oxaloacetate + Acetyl-CoA => Citrate. Citrate + CoA <=> Acetyl-CoA + H2O + Oxaloacetate (R00351, EC 2.3.3.1). Catalysed by citrate synthase: LDL77_04965.
(2) Citrate => Isocitrate. Citrate <=> cis-Aconitate + H2O (R01325, EC 4.2.1.3). Catalysed by aconitate hydratase: acnA (LDL77_02620), LDL77_13730. Then: Isocitrate <=> cis-Aconitate + H2O (R01900, EC 4.2.1.3). Catalysed by aconitate hydratase: acnA, LDL77_13730. Alternatively: Citrate <=> Isocitrate (R01324, EC 4.2.1.3). Catalysed by aconitate hydratase: acnA, LDL77_13730.
(3) Isocitrate => 2-Oxoglutarate. Isocitrate + NADP+ <=> Oxalosuccinate + NADPH + H+ (R01899, EC 1.1.1.42). Catalysed by isocitrate dehydrogenase: LDL77_00070. Then: Oxalosuccinate <=> 2-Oxoglutarate + CO2 (R00268, EC 1.1.1.42). Catalysed by isocitrate dehydrogenase: LDL77_00070. Alternatively: Isocitrate + NADP+ <=> 2-Oxoglutarate + CO2 + NADPH + H+ (R00267, EC 1.1.1.42). Catalysed by isocitrate dehydrogenase: LDL77_00070.

Reaction sequence 3
(1) Pyruvate => (R)-2-Methylmalate. Acetyl-CoA + Pyruvate + H2O <=> (R)-2-Methylmalate + CoA (R07399, EC 2.3.3.21). Catalysed by (R)-citramalate synthase: LDL77_18820.
(2) (R)-2-Methylmalate => 2-Methylmaleate. (R)-2-Methylmalate <=> 2-Methylmaleate + H2O (R03896, EC 4.2.1.35). Catalysed by 3-isopropylmalate/(R)-2-methylmalate dehydratase large subunit: leuC (LDL77_18810); 3-isopropylmalate/(R)-2-methylmalate dehydratase small subunit: leuD (LDL77_18815).
(3) 2-Methylmaleate => D-erythro-3-Methylmalate. 2-Methylmaleate + H2O <=> D-erythro-3-Methylmalate (R03898, EC 4.2.1.35). Catalysed by 3-isopropylmalate/(R)-2-methylmalate dehydratase large subunit: leuC; 3-isopropylmalate/(R)-2-methylmalate dehydratase small subunit: leuD.
(4) D-erythro-3-Methylmalate => 2-Oxobutanoate. 2-Oxobutanoate + CO2 + NADH + H+ <=> D-erythro-3-Methylmalate + NAD+ (R00994, EC 1.1.1.85). Catalysed by 3-isopropylmalate dehydrogenase: leuB (LDL77_18825), leuB (LDL77_19505).

Reaction sequence 4
(1) 3-Methyl-2-oxobutanoic acid + Acetyl-CoA => alpha-Isopropylmalate. alpha-Isopropylmalate + CoA <=> Acetyl-CoA + 3-Methyl-2-oxobutanoic acid + H2O (R01213, EC 2.3.3.13). Catalysed by 2-isopropylmalate synthase: LDL77_19500.
(2) alpha-Isopropylmalate => (2R,3S)-3-Isopropylmalate. alpha-Isopropylmalate <=> 2-Isopropylmaleate + H2O (R03968, EC 4.2.1.33). Catalysed by 3-isopropylmalate/(R)-2-methylmalate dehydratase large subunit: leuC; 3-isopropylmalate/(R)-2-methylmalate dehydratase small subunit: leuD. Then: (2R,3S)-3-Isopropylmalate <=> 2-Isopropylmaleate + H2O (R04001, EC 4.2.1.33). Catalysed by 3-isopropylmalate/(R)-2-methylmalate dehydratase large subunit: leuC; 3-isopropylmalate/(R)-2-methylmalate dehydratase small subunit: leuD.
(3) (2R,3S)-3-Isopropylmalate => 4-Methyl-2-oxopentanoate. (2R,3S)-3-Isopropylmalate + NAD+ <=> (2S)-2-Isopropyl-3-oxosuccinate + NADH + H+ (R04426, EC 1.1.1.85). Catalysed by 3-isopropylmalate dehydrogenase: leuB. Then: 4-Methyl-2-oxopentanoate + CO2 <=> (2S)-2-Isopropyl-3-oxosuccinate (R01652). Non-enzymatic.

Reaction sequence 5 (genes listed for only part of it)
(1) L-Glutamate => N-Acetyl-L-glutamate. Reaction R00259. No gene is listed for this step.
(2) N-Acetyl-L-glutamate => N-Acetyl-L-glutamate 5-phosphate. ATP + N-Acetyl-L-glutamate <=> ADP + N-Acetyl-L-glutamate 5-phosphate (R02649, EC 2.7.2.8). Catalysed by acetylglutamate kinase: argB (LDL77_06645).
(3) N-Acetyl-L-glutamate 5-phosphate => N-Acetyl-L-glutamate 5-semialdehyde. N-Acetyl-L-glutamate 5-semialdehyde + Orthophosphate + NADP+ <=> N-Acetyl-L-glutamate 5-phosphate + NADPH + H+ (R03443, EC 1.2.1.38). Catalysed by N-acetyl-gamma-glutamyl-phosphate reductase: argC (LDL77_06620).
(4) N-Acetyl-L-glutamate 5-semialdehyde => N-Acetylornithine. N-Acetylornithine + 2-Oxoglutarate <=> N-Acetyl-L-glutamate 5-semialdehyde + L-Glutamate (R02283, EC 2.6.1.11). Catalysed by acetylornithine/N-succinyldiaminopimelate aminotransferase: LDL77_03045, LDL77_06630.
(5) N-Acetylornithine => L-Ornithine. N-Acetylornithine + H2O <=> Acetate + L-Ornithine (R00669, EC 3.5.1.16). Catalysed by acetylornithine deacetylase: LDL77_06650.

Further reactions
* L-Aspartate => 4-Phospho-L-aspartate. ATP + L-Aspartate <=> ADP + 4-Phospho-L-aspartate (R00480, EC 2.7.2.4). Catalysed by aspartate kinase: LDL77_10600.
* 4-Phospho-L-aspartate => L-Aspartate 4-semialdehyde. L-Aspartate 4-semialdehyde + Orthophosphate + NADP+ <=> 4-Phospho-L-aspartate + NADPH + H+ (R02291, EC 1.2.1.11). Catalysed by aspartate-semialdehyde dehydrogenase: LDL77_08100.
* Links 2-Oxoglutarate + L-Phenylalanine and L-Glutamate + Phenylpyruvate. L-Phenylalanine + 2-Oxoglutarate <=> Phenylpyruvate + L-Glutamate (R00694, EC 2.6.1.1). Catalysed by aspartate aminotransferase: LDL77_12840, LDL77_13135.
* Links 2-Oxoglutarate + L-Tyrosine and L-Glutamate + 3-(4-Hydroxyphenyl)pyruvate. L-Tyrosine + 2-Oxoglutarate <=> 3-(4-Hydroxyphenyl)pyruvate + L-Glutamate (R00734, EC 2.6.1.1). Catalysed by aspartate aminotransferase: LDL77_12840, LDL77_13135.
* 2-Oxoglutarate => Succinyl-CoA. 2-Oxoglutarate + CoA + NAD+ <=> Succinyl-CoA + CO2 + NADH + H+ (R08549, EC 1.2.1.105). Catalysed by 2-oxoglutarate dehydrogenase E1 component: LDL77_11540; dihydrolipoyl dehydrogenase: lpdA (LDL77_01290), lpdA (LDL77_14455), lpdA (LDL77_18940); 2-oxoglutarate dehydrogenase E2 component (dihydrolipoamide succinyltransferase): odhB (LDL77_11545), LDL77_13635.
* 2-Oxoadipate => Glutaryl-CoA. 2-Oxoadipate + CoA + NAD+ <=> Glutaryl-CoA + CO2 + NADH + H+ (R01933, EC 1.2.1.-). Catalysed by dihydrolipoyl dehydrogenase: lpdA; 2-oxoglutarate dehydrogenase E2 component (dihydrolipoamide succinyltransferase): odhB, LDL77_13635.
* Pyruvate => Acetyl-CoA. Pyruvate + CoA + NAD+ <=> Acetyl-CoA + CO2 + NADH + H+ (R00209, EC 1.2.1.104). Catalysed by pyruvate dehydrogenase E1 component subunit alpha: pdhA (LDL77_05395); pyruvate dehydrogenase E1 component subunit beta: LDL77_12325; dihydrolipoyl dehydrogenase: lpdA; pyruvate dehydrogenase E2 component (dihydrolipoyllysine-residue acetyltransferase): LDL77_05390.
* 3-Methyl-2-oxobutanoic acid => 2-Methylpropanoyl-CoA. 3-Methyl-2-oxobutanoic acid + CoA + NAD+ <=> 2-Methylpropanoyl-CoA + CO2 + NADH + H+ (R01210, EC 1.2.1.25). Catalysed by dihydrolipoyl dehydrogenase: lpdA; 2-oxoisovalerate dehydrogenase E1 component: LDL77_18525.
* 2-Oxobutanoate <=> (S)-2-Aminobutanoate. (S)-2-Aminobutanoate + 2-Oxoglutarate <=> 2-Oxobutanoate + L-Glutamate (R10991, EC 2.6.1.42). Catalysed by branched-chain amino acid aminotransferase: LDL77_03770, LDL77_17300.
* (S)-3-Methyl-2-oxopentanoic acid => (S)-2-Methylbutanoyl-CoA. (S)-3-Methyl-2-oxopentanoic acid + CoA + NAD+ <=> (S)-2-Methylbutanoyl-CoA + CO2 + NADH + H+ (R03171, EC 1.2.1.25). Catalysed by dihydrolipoyl dehydrogenase: lpdA; 2-oxoisovalerate dehydrogenase E1 component: LDL77_18525.
* Oxaloacetate <=> L-Aspartate. L-Aspartate + 2-Oxoglutarate <=> Oxaloacetate + L-Glutamate (R00355, EC 2.6.1.1). Catalysed by aspartate aminotransferase: LDL77_12840, LDL77_13135.
* alpha-Isopropylmalate => (2R,3S)-3-Isopropylmalate. (2R,3S)-3-Isopropylmalate <=> alpha-Isopropylmalate (R10170, EC 4.2.1.33). Catalysed by 3-isopropylmalate/(R)-2-methylmalate dehydratase large subunit: leuC; 3-isopropylmalate/(R)-2-methylmalate dehydratase small subunit: leuD.
* (2R,3S)-3-Isopropylmalate => 4-Methyl-2-oxopentanoate. (2R,3S)-3-Isopropylmalate + NAD+ <=> 4-Methyl-2-oxopentanoate + CO2 + NADH + H+ (R10052, EC 1.1.1.85). Catalysed by 3-isopropylmalate dehydrogenase: leuB.
* 4-Methyl-2-oxopentanoate <=> L-Leucine. L-Leucine + 2-Oxoglutarate <=> 4-Methyl-2-oxopentanoate + L-Glutamate (R01090, EC 2.6.1.42). Catalysed by branched-chain amino acid aminotransferase: LDL77_03770, LDL77_17300.
* 4-Methyl-2-oxopentanoate => 3-Methylbutanoyl-CoA. 4-Methyl-2-oxopentanoate + CoA + NAD+ <=> 3-Methylbutanoyl-CoA + CO2 + NADH + H+ (R01651, EC 1.2.1.25). Catalysed by dihydrolipoyl dehydrogenase: lpdA; 2-oxoisovalerate dehydrogenase E1 component: LDL77_18525.
* 2-(2'-Methylthio)ethylmalic acid <=> 3-(2'-Methylthio)ethylmalic acid (R08620, EC 4.2.1.170). Catalysed by 3-isopropylmalate/(R)-2-methylmalate dehydratase large subunit: leuC.
* Links 2-Oxo-5-methylthiopentanoic acid and Homomethionine. 2-Oxo-5-methylthiopentanoic acid + L-Amino acid <=> Homomethionine + 2-Oxo acid (R08622, EC 2.6.1.-). Catalysed by branched-chain amino acid aminotransferase: LDL77_03770, LDL77_17300.
* 2-(3'-Methylthio)propylmalic acid <=> 3-(3'-Methylthio)propylmalic acid (R08624, EC 4.2.1.170). Catalysed by 3-isopropylmalate/(R)-2-methylmalate dehydratase large subunit: leuC.
* Links 2-Oxo-6-methylthiohexanoic acid and Dihomomethionine. 2-Oxo-6-methylthiohexanoic acid + L-Amino acid <=> Dihomomethionine + 2-Oxo acid (R08626, EC 2.6.1.-). Catalysed by branched-chain amino acid aminotransferase: LDL77_03770, LDL77_17300.
* 2-(4'-Methylthio)butylmalic acid <=> 3-(4'-Methylthio)butylmalic acid (R08628, EC 4.2.1.170). Catalysed by 3-isopropylmalate/(R)-2-methylmalate dehydratase large subunit: leuC.
* 2-(5'-Methylthio)pentylmalic acid <=> 3-(5'-Methylthio)pentylmalic acid (R08634, EC 4.2.1.170). Catalysed by 3-isopropylmalate/(R)-2-methylmalate dehydratase large subunit: leuC.
* 2-(6'-Methylthio)hexylmalic acid <=> 3-(6'-Methylthio)hexylmalic acid (R08641, EC 4.2.1.170). Catalysed by 3-isopropylmalate/(R)-2-methylmalate dehydratase large subunit: leuC.
* 2-(7'-Methylthio)heptylmalic acid <=> 3-(7'-Methylthio)heptylmalic acid (R08645, EC 4.2.1.170). Catalysed by 3-isopropylmalate/(R)-2-methylmalate dehydratase large subunit: leuC.

This pathway is 2-Oxocarboxylic acid metabolism - Flagellimonas marinaquae.
KEGG pathway maqi01210
Class: Pathway map

Modules complete in this genome
* Valine/isoleucine biosynthesis, pyruvate => valine / 2-oxobutanoate => isoleucine (M00019)
* Citrate cycle, first carbon oxidation, oxaloacetate => 2-oxoglutarate (M00010)
* Citrate cycle, second carbon oxidation, 2-oxoglutarate => oxaloacetate (M00011)
* Isoleucine biosynthesis, pyruvate => 2-oxobutanoate (M00535)
* Leucine biosynthesis, 2-oxoisovalerate => 2-oxoisocaproate (M00432)
* Pyruvate oxidation, pyruvate => acetyl-CoA (M00307)
